modelSCE_galactosidase (edkerk/pcSecYeastSpecies): Transport (part 20 of 43)
Organism: Saccharomyces cerevisiae S288C
9745 reactions and 290 genes.
The model file names no subsystems; reactions are grouped by the subsystem or pathway that their identifiers have in BiGG, VMH, KEGG or MetaCyc, so a group may be only a fragment of its pathway.

- 2 H2O [cytoplasm] + 2 GTP [cytoplasm] + YDR456W_M8_GNG_G4_mature [Golgi] -> 2 H+ [cytoplasm] + 2 phosphate [cytoplasm] + 2 GDP [cytoplasm] + YDR456W_M8_GNG_G4_mature_COPI_G1 [cytoplasm]. YDR456W M8 GNG G4 mature GLER COPI formation Arf1p Gea1p Gea2p Rer1p Erd2p Cop1p Sec26p Sec27p Sec21p Ret2p Sec28p Ret3p, no gene assigned.
- YDR456W_M8_GNG_G4_mature_COPI_G1 [cytoplasm] -> YDR456W_mature [endoplasmic reticulum]. YDR456W M8 GNG G4 mature GLER COPI uncoating and fission Rer1p Ret2p Cop1p Sec27p Sec21p Bet1p, no gene assigned.
- YDR456W_mature [endoplasmic reticulum] -> YDR456W_folding [endoplasmic reticulum membrane]. YDR456W_M8_GNG_G4_mature_GLER3_final demand, no gene assigned.
- YDR456W_folding [endoplasmic reticulum membrane] -> r_1249_1_fwd_complex [cytoplasm]. r_1249_1_fwd_complex_formation, no gene assigned.
- YDR456W_folding [endoplasmic reticulum membrane] -> r_1249_1_rvs_complex [cytoplasm]. r_1249_1_rvs_complex_formation, no gene assigned.
- YDR456W_folding [endoplasmic reticulum membrane] -> r_1258_1_fwd_complex [cytoplasm]. r_1258_1_fwd_complex_formation, no gene assigned.
- YDR456W_folding [endoplasmic reticulum membrane] -> r_1258_1_rvs_complex [cytoplasm]. r_1258_1_rvs_complex_formation, no gene assigned.
- 14 H2O [cytoplasm] + 14 ATP [cytoplasm] + YDR481C_translocate_3 [cytoplasm] -> 14 H+ [cytoplasm] + 14 phosphate [cytoplasm] + 14 ADP [cytoplasm] + YDR481C [endoplasmic reticulum]. YDR481C_Post_translation_PSTA_sec_BIP_NEFS_complex, no gene assigned.
- 8 Ubiquitin_for_Transfer [cytoplasm] + YDR481C_M9_misf_G5 [endoplasmic reticulum] -> 8 Ubiquitin [cytoplasm] + YDR481C_M9_misf_G6 [cytoplasm]. YDR481C_M9_Survaliancecplx formation of misfoled protein_Yos9p_Hrd1p_Hrd3p, no gene assigned.
- YDR481C_M9_misf_G6 [cytoplasm] -> 4 N-acetyl-alpha-D-glucosamine 1-phosphate [cytoplasm] + 14 D-mannose [endoplasmic reticulum] + YDR481C_misfolding [cytoplasm]. YDR481C M9 ERAD sec Dsk2p Rad23p Png1p Uba1p complex, no gene assigned.
- YDR481C_M8_COP_coated [endoplasmic reticulum] -> YDR481C_M8_COP_coated [cytoplasm]. YDR481C_M8_COPII_common_ERGLA_Sec12p_Sar1p_Sec23p_Sec24p_Erv29p COPII formation, no gene assigned.
- H2O [cytoplasm] + GTP [cytoplasm] + YDR481C_M8_COP_coated [cytoplasm] -> H+ [cytoplasm] + phosphate [cytoplasm] + GDP [cytoplasm] + YDR481C_M8 [Golgi]. YDR481C_M8_COPII_common_ERGLA_Ypt1p_Uso1p_bug1p_Bet3p_Bet5p_Trs20p_Trs23p_Trs31p_Trs33p COPII fusion, no gene assigned.
- 4 H2O [cytoplasm] + 4 GTP [cytoplasm] + YDR481C_M8_GNG_G4_mature [Golgi] -> 4 H+ [cytoplasm] + 4 phosphate [cytoplasm] + 4 GDP [cytoplasm] + YDR481C_M8_GNG_G4_mature_CPY_G1 [vacuole]. YDR481C M8 GNG G4 mature CPYI Gga1p Gga2p Arf1p Apl4p Apl2p Apm1p Aps1p Chc1p Clc1p Pep12p Vps45p Vps5p Swa2p, no gene assigned.
- H2O [cytoplasm] + ATP [cytoplasm] + YDR481C_M8_GNG_G4_mature_CPY_G1 [vacuole] -> H+ [cytoplasm] + phosphate [cytoplasm] + ADP [cytoplasm] + YDR481C_folding [vacuole]. YDR481C M8 GNG G4 mature CPYII Vps4p Vps27p Apl6p Aps3p Apm3p Apl5p Vam3p, no gene assigned.
- YDR481C_folding [vacuole] -> r_0188_complex [cytoplasm]. r_0188_complex_formation, no gene assigned.
- H2O [cytoplasm] + YDR483W_translocate_3 [cytoplasm] -> YDR483W [endoplasmic reticulum] + YDR483W_sp [endoplasmic reticulum]. YDR483W Signal peptidase, no gene assigned.
- YDR483W_sp [endoplasmic reticulum] -> YDR483W_sp [cytoplasm]. YDR483W_export sp to cytosol, no gene assigned.
- 8 Ubiquitin_for_Transfer [cytoplasm] + YDR483W_M9_misf_G5 [endoplasmic reticulum] -> 8 Ubiquitin [cytoplasm] + YDR483W_M9_misf_G6 [cytoplasm]. YDR483W_M9_Survaliancecplx formation of misfoled protein_Yos9p_Hrd1p_Hrd3p, no gene assigned.
- YDR483W_M9_misf_G6 [cytoplasm] -> 2 N-acetyl-alpha-D-glucosamine 1-phosphate [cytoplasm] + 7 D-mannose [endoplasmic reticulum] + YDR483W_misfolding [cytoplasm]. YDR483W M9 ERAD sec Dsk2p Rad23p Png1p Uba1p complex, no gene assigned.
- YDR483W_M8_COP_coated [endoplasmic reticulum] -> YDR483W_M8_COP_coated [cytoplasm]. YDR483W_M8_COPII_common_ERGLA_Sec12p_Sar1p_Sec23p_Sec24p_Erv29p COPII formation, no gene assigned.
- H2O [cytoplasm] + GTP [cytoplasm] + YDR483W_M8_COP_coated [cytoplasm] -> H+ [cytoplasm] + phosphate [cytoplasm] + GDP [cytoplasm] + YDR483W_M8 [Golgi]. YDR483W_M8_COPII_common_ERGLA_Ypt1p_Uso1p_bug1p_Bet3p_Bet5p_Trs20p_Trs23p_Trs31p_Trs33p COPII fusion, no gene assigned.
- YDR483W_M8_GNG_G4_mature [Golgi] -> YDR483W_folding [Golgi membrane]. YDR483W M8 GNG G4 mature transportFromGolgiToOthercompartment, no gene assigned.
- 2 YDR483W_folding [Golgi membrane] -> r_0192_3_complex [cytoplasm]. r_0192_3_complex_formation, no gene assigned.
- YBR205W_folding [cytoplasm] + YDR483W_folding [Golgi membrane] + YOR099W_folding [Golgi membrane] -> sec_Kre2p_ktr1p_ktr3p_complex [Golgi membrane]. sec_Kre2p_ktr1p_ktr3p_complex_formation, no gene assigned.
- YDR487C_peptide [cytoplasm] -> YDR487C_peptide [mitochondrion]. Importing YDR487C into m, no gene assigned.
- YDR487C_subunit [mitochondrion] -> YDR487C_subunit [cytoplasm]. export YDR487C subunit from m, no gene assigned.
- 15 H2O [cytoplasm] + 15 ATP [cytoplasm] + YDR497C_translocate_3 [cytoplasm] -> 15 H+ [cytoplasm] + 15 phosphate [cytoplasm] + 15 ADP [cytoplasm] + YDR497C [endoplasmic reticulum]. YDR497C_Post_translation_PSTA_sec_BIP_NEFS_complex, no gene assigned.
- 8 Ubiquitin_for_Transfer [cytoplasm] + YDR497C_M9_misf_G5 [endoplasmic reticulum] -> 8 Ubiquitin [cytoplasm] + YDR497C_M9_misf_G6 [cytoplasm]. YDR497C_M9_Survaliancecplx formation of misfoled protein_Yos9p_Hrd1p_Hrd3p, no gene assigned.
- YDR497C_M9_misf_G6 [cytoplasm] -> 2 N-acetyl-alpha-D-glucosamine 1-phosphate [cytoplasm] + 7 D-mannose [endoplasmic reticulum] + YDR497C_misfolding [cytoplasm]. YDR497C M9 ERAD sec Dsk2p Rad23p Png1p Uba1p complex, no gene assigned.
- YDR497C_M8_COP_coated [endoplasmic reticulum] -> YDR497C_M8_COP_coated [cytoplasm]. YDR497C_M8_COPII_common_ERGLA_Sec12p_Sar1p_Sec23p_Sec24p_Erv29p COPII formation, no gene assigned.
- H2O [cytoplasm] + GTP [cytoplasm] + YDR497C_M8_COP_coated [cytoplasm] -> H+ [cytoplasm] + phosphate [cytoplasm] + GDP [cytoplasm] + YDR497C_M8 [Golgi]. YDR497C_M8_COPII_common_ERGLA_Ypt1p_Uso1p_bug1p_Bet3p_Bet5p_Trs20p_Trs23p_Trs31p_Trs33p COPII fusion, no gene assigned.
- H2O [cytoplasm] + GTP [cytoplasm] + YDR497C_M8_GNG_G4_mature [Golgi] -> H+ [cytoplasm] + phosphate [cytoplasm] + GDP [cytoplasm] + YDR497C_folding [cell envelope]. YDR497C M8 GNG G4 mature LDSV Arf1p Sec3p Sec5p Sec6p Sec8p Sec10p Sec15p Exo70p Exo84p Sec4p Chc1p Clc1p, no gene assigned.
- YDR497C_folding [cell envelope] -> r_1177_1_complex [cytoplasm]. r_1177_1_complex_formation, no gene assigned.
- H2O [cytoplasm] + YDR503C_translocate_3 [cytoplasm] -> YDR503C [endoplasmic reticulum] + YDR503C_sp [endoplasmic reticulum]. YDR503C Signal peptidase, no gene assigned.
- YDR503C_sp [endoplasmic reticulum] -> YDR503C_sp [cytoplasm]. YDR503C_export sp to cytosol, no gene assigned.
- 8 Ubiquitin_for_Transfer [cytoplasm] + YDR503C_misf_G5 [endoplasmic reticulum] -> 8 Ubiquitin [cytoplasm] + YDR503C_misf_G6 [cytoplasm]. YDR503C_Survaliancecplx formation of misfoled protein_Yos9p_Hrd1p_Hrd3p, no gene assigned.
- YDR503C_COP_coated [endoplasmic reticulum] -> YDR503C_COP_coated [cytoplasm]. YDR503C_COPII_common_ERGLA_Sec12p_Sar1p_Sec23p_Sec24p_Erv29p COPII formation, no gene assigned.
- H2O [cytoplasm] + GTP [cytoplasm] + YDR503C_COP_coated [cytoplasm] -> H+ [cytoplasm] + phosphate [cytoplasm] + GDP [cytoplasm] + YDR503C [Golgi]. YDR503C_COPII_common_ERGLA_Ypt1p_Uso1p_bug1p_Bet3p_Bet5p_Trs20p_Trs23p_Trs31p_Trs33p COPII fusion, no gene assigned.
- H2O [cytoplasm] + GTP [cytoplasm] + YDR503C_mature [Golgi] -> H+ [cytoplasm] + phosphate [cytoplasm] + GDP [cytoplasm] + YDR503C_folding [cell envelope]. YDR503C mature LDSV Arf1p Sec3p Sec5p Sec6p Sec8p Sec10p Sec15p Exo70p Exo84p Sec4p Chc1p Clc1p, no gene assigned.
- YDR503C_folding [cell envelope] -> r_2360_complex [cytoplasm]. r_2360_complex_formation, no gene assigned.
- YDR503C_folding [cell envelope] -> r_2361_complex [cytoplasm]. r_2361_complex_formation, no gene assigned.
- YDR503C_folding [cell envelope] -> r_2362_complex [cytoplasm]. r_2362_complex_formation, no gene assigned.
- YDR503C_folding [cell envelope] -> r_2363_complex [cytoplasm]. r_2363_complex_formation, no gene assigned.
- YDR503C_folding [cell envelope] -> r_2364_complex [cytoplasm]. r_2364_complex_formation, no gene assigned.
- YDR503C_folding [cell envelope] -> r_2365_complex [cytoplasm]. r_2365_complex_formation, no gene assigned.
- YDR503C_folding [cell envelope] -> r_2366_complex [cytoplasm]. r_2366_complex_formation, no gene assigned.
- YDR503C_folding [cell envelope] -> r_2367_complex [cytoplasm]. r_2367_complex_formation, no gene assigned.
- YDR503C_folding [cell envelope] -> r_3232_complex [cytoplasm]. r_3232_complex_formation, no gene assigned.
- YDR503C_folding [cell envelope] -> r_3233_complex [cytoplasm]. r_3233_complex_formation, no gene assigned.
- YDR503C_folding [cell envelope] -> r_3234_complex [cytoplasm]. r_3234_complex_formation, no gene assigned.
- YDR503C_folding [cell envelope] -> r_3235_complex [cytoplasm]. r_3235_complex_formation, no gene assigned.
- YDR503C_folding [cell envelope] -> r_3236_complex [cytoplasm]. r_3236_complex_formation, no gene assigned.
- YDR503C_folding [cell envelope] -> r_3237_complex [cytoplasm]. r_3237_complex_formation, no gene assigned.
- YDR503C_folding [cell envelope] -> r_3238_complex [cytoplasm]. r_3238_complex_formation, no gene assigned.
- YDR503C_folding [cell envelope] -> r_3239_complex [cytoplasm]. r_3239_complex_formation, no gene assigned.
- YDR503C_folding [cell envelope] -> r_3248_complex [cytoplasm]. r_3248_complex_formation, no gene assigned.
- YDR503C_folding [cell envelope] -> r_3249_complex [cytoplasm]. r_3249_complex_formation, no gene assigned.
- YDR503C_folding [cell envelope] -> r_3250_complex [cytoplasm]. r_3250_complex_formation, no gene assigned.
- YDR503C_folding [cell envelope] -> r_3251_complex [cytoplasm]. r_3251_complex_formation, no gene assigned.
- YDR508C_peptide [cytoplasm] -> YDR508C_peptide [mitochondrion]. Importing YDR508C into m, no gene assigned.
- YDR508C_subunit [mitochondrion] -> YDR508C_subunit [cytoplasm]. export YDR508C subunit from m, no gene assigned.
- H2O [cytoplasm] + YDR513W_translocate_3 [cytoplasm] -> YDR513W [endoplasmic reticulum] + YDR513W_sp [endoplasmic reticulum]. YDR513W Signal peptidase, no gene assigned.
- YDR513W_sp [endoplasmic reticulum] -> YDR513W_sp [cytoplasm]. YDR513W_export sp to cytosol, no gene assigned.
- 8 Ubiquitin_for_Transfer [cytoplasm] + YDR513W_DSB_misf_G5 [endoplasmic reticulum] -> 8 Ubiquitin [cytoplasm] + YDR513W_DSB_misf_G6 [cytoplasm]. YDR513W_DSB_Survaliancecplx formation of misfoled protein_Yos9p_Hrd1p_Hrd3p, no gene assigned.
- YDR513W_DSB_COP_coated [endoplasmic reticulum] -> YDR513W_DSB_COP_coated [cytoplasm]. YDR513W_DSB_COPII_common_ERGLA_Sec12p_Sar1p_Sec23p_Sec24p_Erv29p COPII formation, no gene assigned.
- H2O [cytoplasm] + GTP [cytoplasm] + YDR513W_DSB_COP_coated [cytoplasm] -> H+ [cytoplasm] + phosphate [cytoplasm] + GDP [cytoplasm] + YDR513W_DSB [Golgi]. YDR513W_DSB_COPII_common_ERGLA_Ypt1p_Uso1p_bug1p_Bet3p_Bet5p_Trs20p_Trs23p_Trs31p_Trs33p COPII fusion, no gene assigned.
- YDR513W_DSB_mature [Golgi] -> YDR513W_folding [cytoplasm]. YDR513W DSB mature transportFromGolgiToOthercompartment, no gene assigned.
- YDR529C_peptide [cytoplasm] -> YDR529C_peptide [mitochondrion]. Importing YDR529C into m, no gene assigned.
- YDR529C_subunit [mitochondrion] -> YDR529C_subunit [cytoplasm]. export YDR529C subunit from m, no gene assigned.
- YDR530C_peptide [cytoplasm] -> YDR530C_peptide [nucleus]. Importing YDR530C into n, no gene assigned.
- YDR530C_subunit [nucleus] -> YDR530C_subunit [cytoplasm]. export YDR530C subunit from n, no gene assigned.
- 14 H2O [cytoplasm] + 14 ATP [cytoplasm] + YDR536W_translocate_3 [cytoplasm] -> 14 H+ [cytoplasm] + 14 phosphate [cytoplasm] + 14 ADP [cytoplasm] + YDR536W [endoplasmic reticulum]. YDR536W_Post_translation_PSTA_sec_BIP_NEFS_complex, no gene assigned.
- 8 Ubiquitin_for_Transfer [cytoplasm] + YDR536W_M9_misf_G5 [endoplasmic reticulum] -> 8 Ubiquitin [cytoplasm] + YDR536W_M9_misf_G6 [cytoplasm]. YDR536W_M9_Survaliancecplx formation of misfoled protein_Yos9p_Hrd1p_Hrd3p, no gene assigned.
- YDR536W_M9_misf_G6 [cytoplasm] -> 4 N-acetyl-alpha-D-glucosamine 1-phosphate [cytoplasm] + 14 D-mannose [endoplasmic reticulum] + YDR536W_misfolding [cytoplasm]. YDR536W M9 ERAD sec Dsk2p Rad23p Png1p Uba1p complex, no gene assigned.
- YDR536W_M8_COP_coated [endoplasmic reticulum] -> YDR536W_M8_COP_coated [cytoplasm]. YDR536W_M8_COPII_common_ERGLA_Sec12p_Sar1p_Sec23p_Sec24p_Erv29p COPII formation, no gene assigned.
- H2O [cytoplasm] + GTP [cytoplasm] + YDR536W_M8_COP_coated [cytoplasm] -> H+ [cytoplasm] + phosphate [cytoplasm] + GDP [cytoplasm] + YDR536W_M8 [Golgi]. YDR536W_M8_COPII_common_ERGLA_Ypt1p_Uso1p_bug1p_Bet3p_Bet5p_Trs20p_Trs23p_Trs31p_Trs33p COPII fusion, no gene assigned.
- H2O [cytoplasm] + GTP [cytoplasm] + YDR536W_M8_GNG_G4_mature [Golgi] -> H+ [cytoplasm] + phosphate [cytoplasm] + GDP [cytoplasm] + YDR536W_folding [cell envelope]. YDR536W M8 GNG G4 mature LDSV Arf1p Sec3p Sec5p Sec6p Sec8p Sec10p Sec15p Exo70p Exo84p Sec4p Chc1p Clc1p, no gene assigned.
- YDR536W_folding [cell envelope] -> r_1135_1_complex [cytoplasm]. r_1135_1_complex_formation, no gene assigned.
- YDR536W_folding [cell envelope] -> r_1166_6_complex [cytoplasm]. r_1166_6_complex_formation, no gene assigned.
- YDR536W_folding [cell envelope] -> r_1171_1_complex [cytoplasm]. r_1171_1_complex_formation, no gene assigned.
- YDR538W_peptide [cytoplasm] -> YDR538W_peptide [mitochondrion]. Importing YDR538W into m, no gene assigned.
- YDR538W_subunit [mitochondrion] -> YDR538W_subunit [cytoplasm]. export YDR538W subunit from m, no gene assigned.
- H2O [cytoplasm] + YEL004W_translocate_3 [cytoplasm] -> YEL004W [endoplasmic reticulum] + YEL004W_sp [endoplasmic reticulum]. YEL004W Signal peptidase, no gene assigned.
- YEL004W_sp [endoplasmic reticulum] -> YEL004W_sp [cytoplasm]. YEL004W_export sp to cytosol, no gene assigned.
- 8 Ubiquitin_for_Transfer [cytoplasm] + YEL004W_misf_G5 [endoplasmic reticulum] -> 8 Ubiquitin [cytoplasm] + YEL004W_misf_G6 [cytoplasm]. YEL004W_ERADM_sec_Sbh1p_Sss1p_Ssh1p_Cdc48p_Ubx2p_Ufd1p_Npl4p_complex, no gene assigned.
- YEL004W_COP_coated [endoplasmic reticulum] -> YEL004W_COP_coated [cytoplasm]. YEL004W_COPII_common_ERGLA_Sec12p_Sar1p_Sec23p_Sec24p_Erv29p COPII formation, no gene assigned.
- H2O [cytoplasm] + GTP [cytoplasm] + YEL004W_COP_coated [cytoplasm] -> H+ [cytoplasm] + phosphate [cytoplasm] + GDP [cytoplasm] + YEL004W [Golgi]. YEL004W_COPII_common_ERGLA_Ypt1p_Uso1p_bug1p_Bet3p_Bet5p_Trs20p_Trs23p_Trs31p_Trs33p COPII fusion, no gene assigned.
- 2 H2O [cytoplasm] + 2 GTP [cytoplasm] + YEL004W_mature [Golgi] -> 2 H+ [cytoplasm] + 2 phosphate [cytoplasm] + 2 GDP [cytoplasm] + YEL004W_mature_COPI_G1 [cytoplasm]. YEL004W mature GLER COPI formation Arf1p Gea1p Gea2p Rer1p Erd2p Cop1p Sec26p Sec27p Sec21p Ret2p Sec28p Ret3p, no gene assigned.
- YEL004W_mature_COPI_G1 [cytoplasm] -> YEL004W_mature [endoplasmic reticulum]. YEL004W mature GLER COPI uncoating and fission Rer1p Ret2p Cop1p Sec27p Sec21p Bet1p, no gene assigned.
- YEL006W_peptide [cytoplasm] -> YEL006W_peptide [mitochondrion]. Importing YEL006W into m, no gene assigned.
- YEL006W_subunit [mitochondrion] -> YEL006W_subunit [cytoplasm]. export YEL006W subunit from m, no gene assigned.
- H2O [cytoplasm] + YEL017C_A_translocate_3 [cytoplasm] -> YEL017C_A [endoplasmic reticulum] + YEL017C_A_sp [endoplasmic reticulum]. YEL017C_A Signal peptidase, no gene assigned.
- YEL017C_A_sp [endoplasmic reticulum] -> YEL017C_A_sp [cytoplasm]. YEL017C_A_export sp to cytosol, no gene assigned.
- 8 Ubiquitin_for_Transfer [cytoplasm] + YEL017C_A_misf_G5 [endoplasmic reticulum] -> 8 Ubiquitin [cytoplasm] + YEL017C_A_misf_G6 [cytoplasm]. YEL017C_A_Survaliancecplx formation of misfoled protein_Yos9p_Hrd1p_Hrd3p, no gene assigned.
- YEL017C_A_COP_coated [endoplasmic reticulum] -> YEL017C_A_COP_coated [cytoplasm]. YEL017C_A_COPII_common_ERGLA_Sec12p_Sar1p_Sec23p_Sec24p_Erv29p COPII formation, no gene assigned.
- H2O [cytoplasm] + GTP [cytoplasm] + YEL017C_A_COP_coated [cytoplasm] -> H+ [cytoplasm] + phosphate [cytoplasm] + GDP [cytoplasm] + YEL017C_A [Golgi]. YEL017C_A_COPII_common_ERGLA_Ypt1p_Uso1p_bug1p_Bet3p_Bet5p_Trs20p_Trs23p_Trs31p_Trs33p COPII fusion, no gene assigned.
- H2O [cytoplasm] + GTP [cytoplasm] + YEL017C_A_mature [Golgi] -> H+ [cytoplasm] + phosphate [cytoplasm] + GDP [cytoplasm] + YEL017C_A_folding [cell envelope]. YEL017C A mature LDSV Arf1p Sec3p Sec5p Sec6p Sec8p Sec10p Sec15p Exo70p Exo84p Sec4p Chc1p Clc1p, no gene assigned.
- 5 H2O [cytoplasm] + 5 ATP [cytoplasm] + YEL024W_translocate_3 [cytoplasm] -> 5 H+ [cytoplasm] + 5 phosphate [cytoplasm] + 5 ADP [cytoplasm] + YEL024W [endoplasmic reticulum]. YEL024W_Post_translation_PSTA_sec_BIP_NEFS_complex, no gene assigned.
- 8 Ubiquitin_for_Transfer [cytoplasm] + YEL024W_DSB_misf_G5 [endoplasmic reticulum] -> 8 Ubiquitin [cytoplasm] + YEL024W_DSB_misf_G6 [cytoplasm]. YEL024W_DSB_Survaliancecplx formation of misfoled protein_Yos9p_Hrd1p_Hrd3p, no gene assigned.
- YEL024W_DSB_COP_coated [endoplasmic reticulum] -> YEL024W_DSB_COP_coated [cytoplasm]. YEL024W_DSB_COPII_common_ERGLA_Sec12p_Sar1p_Sec23p_Sec24p_Erv29p COPII formation, no gene assigned.
- H2O [cytoplasm] + GTP [cytoplasm] + YEL024W_DSB_COP_coated [cytoplasm] -> H+ [cytoplasm] + phosphate [cytoplasm] + GDP [cytoplasm] + YEL024W_DSB [Golgi]. YEL024W_DSB_COPII_common_ERGLA_Ypt1p_Uso1p_bug1p_Bet3p_Bet5p_Trs20p_Trs23p_Trs31p_Trs33p COPII fusion, no gene assigned.
- YEL024W_DSB_mature [Golgi] -> YEL024W_folding [mitochondrion]. YEL024W DSB mature transportFromGolgiToOthercompartment, no gene assigned.
- H2O [cytoplasm] + YEL027W_translocate_3 [cytoplasm] -> YEL027W [endoplasmic reticulum] + YEL027W_sp [endoplasmic reticulum]. YEL027W Signal peptidase, no gene assigned.
- YEL027W_sp [endoplasmic reticulum] -> YEL027W_sp [cytoplasm]. YEL027W_export sp to cytosol, no gene assigned.
- 8 Ubiquitin_for_Transfer [cytoplasm] + YEL027W_misf_G5 [endoplasmic reticulum] -> 8 Ubiquitin [cytoplasm] + YEL027W_misf_G6 [cytoplasm]. YEL027W_Survaliancecplx formation of misfoled protein_Yos9p_Hrd1p_Hrd3p, no gene assigned.
- YEL027W_COP_coated [endoplasmic reticulum] -> YEL027W_COP_coated [cytoplasm]. YEL027W_COPII_common_ERGLA_Sec12p_Sar1p_Sec23p_Sec24p_Erv29p COPII formation, no gene assigned.
- H2O [cytoplasm] + GTP [cytoplasm] + YEL027W_COP_coated [cytoplasm] -> H+ [cytoplasm] + phosphate [cytoplasm] + GDP [cytoplasm] + YEL027W [Golgi]. YEL027W_COPII_common_ERGLA_Ypt1p_Uso1p_bug1p_Bet3p_Bet5p_Trs20p_Trs23p_Trs31p_Trs33p COPII fusion, no gene assigned.
- 4 H2O [cytoplasm] + 4 GTP [cytoplasm] + YEL027W_mature [Golgi] -> 4 H+ [cytoplasm] + 4 phosphate [cytoplasm] + 4 GDP [cytoplasm] + YEL027W_folding [vacuolar membrane]. YEL027W_mature_Direct vacuol transit pathway_Apl6p_Aps3p_Apm3p_Apl5p_Vam3p_Clc1p_Chc1p_Arf1p_Swa2p_Vps1p, no gene assigned.
- 30 H2O [cytoplasm] + 30 ATP [cytoplasm] + YEL031W_translocate_3 [cytoplasm] -> 30 H+ [cytoplasm] + 30 phosphate [cytoplasm] + 30 ADP [cytoplasm] + YEL031W [endoplasmic reticulum]. YEL031W_Post_translation_PSTA_sec_BIP_NEFS_complex, no gene assigned.
- 8 Ubiquitin_for_Transfer [cytoplasm] + YEL031W_misf_G5 [endoplasmic reticulum] -> 8 Ubiquitin [cytoplasm] + YEL031W_misf_G6 [cytoplasm]. YEL031W_Survaliancecplx formation of misfoled protein_Yos9p_Hrd1p_Hrd3p, no gene assigned.
- YEL031W_COP_coated [endoplasmic reticulum] -> YEL031W_COP_coated [cytoplasm]. YEL031W_COPII_common_ERGLA_Sec12p_Sar1p_Sec23p_Sec24p_Erv29p COPII formation, no gene assigned.
- H2O [cytoplasm] + GTP [cytoplasm] + YEL031W_COP_coated [cytoplasm] -> H+ [cytoplasm] + phosphate [cytoplasm] + GDP [cytoplasm] + YEL031W [Golgi]. YEL031W_COPII_common_ERGLA_Ypt1p_Uso1p_bug1p_Bet3p_Bet5p_Trs20p_Trs23p_Trs31p_Trs33p COPII fusion, no gene assigned.
- H2O [cytoplasm] + GTP [cytoplasm] + YEL031W_mature [Golgi] -> H+ [cytoplasm] + phosphate [cytoplasm] + GDP [cytoplasm] + YEL031W_folding [cell envelope]. YEL031W mature LDSV Arf1p Sec3p Sec5p Sec6p Sec8p Sec10p Sec15p Exo70p Exo84p Sec4p Chc1p Clc1p, no gene assigned.
- YEL031W_folding [cell envelope] -> r_4181_fwd_complex [cytoplasm]. r_4181_fwd_complex_formation, no gene assigned.
- YEL031W_folding [cell envelope] -> r_4181_rvs_complex [cytoplasm]. r_4181_rvs_complex_formation, no gene assigned.
- YEL039C_peptide [cytoplasm] -> YEL039C_peptide [mitochondrion]. Importing YEL039C into m, no gene assigned.
- YEL039C_subunit [mitochondrion] -> YEL039C_subunit [cytoplasm]. export YEL039C subunit from m, no gene assigned.
- H2O [cytoplasm] + YEL042W_translocate_3 [cytoplasm] -> YEL042W [endoplasmic reticulum] + YEL042W_sp [endoplasmic reticulum]. YEL042W Signal peptidase, no gene assigned.
- YEL042W_sp [endoplasmic reticulum] -> YEL042W_sp [cytoplasm]. YEL042W_export sp to cytosol, no gene assigned.
- 8 Ubiquitin_for_Transfer [cytoplasm] + YEL042W_M9_misf_G5 [endoplasmic reticulum] -> 8 Ubiquitin [cytoplasm] + YEL042W_M9_misf_G6 [cytoplasm]. YEL042W_M9_Survaliancecplx formation of misfoled protein_Yos9p_Hrd1p_Hrd3p, no gene assigned.
- YEL042W_M9_misf_G6 [cytoplasm] -> 6 N-acetyl-alpha-D-glucosamine 1-phosphate [cytoplasm] + 21 D-mannose [endoplasmic reticulum] + YEL042W_misfolding [cytoplasm]. YEL042W M9 ERAD sec Dsk2p Rad23p Png1p Uba1p complex, no gene assigned.
- YEL042W_M8_COP_coated [endoplasmic reticulum] -> YEL042W_M8_COP_coated [cytoplasm]. YEL042W_M8_COPII_common_ERGLA_Sec12p_Sar1p_Sec23p_Sec24p_Erv29p COPII formation, no gene assigned.
- H2O [cytoplasm] + GTP [cytoplasm] + YEL042W_M8_COP_coated [cytoplasm] -> H+ [cytoplasm] + phosphate [cytoplasm] + GDP [cytoplasm] + YEL042W_M8 [Golgi]. YEL042W_M8_COPII_common_ERGLA_Ypt1p_Uso1p_bug1p_Bet3p_Bet5p_Trs20p_Trs23p_Trs31p_Trs33p COPII fusion, no gene assigned.
- YEL042W_M8_GNG_G4_mature [Golgi] -> YEL042W_folding [Golgi membrane]. YEL042W M8 GNG G4 mature transportFromGolgiToOthercompartment, no gene assigned.
- YEL042W_folding [Golgi membrane] -> r_0791_complex [cytoplasm]. r_0791_complex_formation, no gene assigned.
- YEL042W_folding [Golgi membrane] -> r_0810_complex [cytoplasm]. r_0810_complex_formation, no gene assigned.
- 6 H2O [cytoplasm] + 6 ATP [cytoplasm] + YEL051W_translocate_3 [cytoplasm] -> 6 H+ [cytoplasm] + 6 phosphate [cytoplasm] + 6 ADP [cytoplasm] + YEL051W [endoplasmic reticulum]. YEL051W_Post_translation_PSTA_sec_BIP_NEFS_complex, no gene assigned.
- 8 Ubiquitin_for_Transfer [cytoplasm] + YEL051W_misf_G5 [endoplasmic reticulum] -> 8 Ubiquitin [cytoplasm] + YEL051W_misf_G6 [cytoplasm]. YEL051W_Survaliancecplx formation of misfoled protein_Yos9p_Hrd1p_Hrd3p, no gene assigned.
- YEL051W_COP_coated [endoplasmic reticulum] -> YEL051W_COP_coated [cytoplasm]. YEL051W_COPII_common_ERGLA_Sec12p_Sar1p_Sec23p_Sec24p_Erv29p COPII formation, no gene assigned.
- H2O [cytoplasm] + GTP [cytoplasm] + YEL051W_COP_coated [cytoplasm] -> H+ [cytoplasm] + phosphate [cytoplasm] + GDP [cytoplasm] + YEL051W [Golgi]. YEL051W_COPII_common_ERGLA_Ypt1p_Uso1p_bug1p_Bet3p_Bet5p_Trs20p_Trs23p_Trs31p_Trs33p COPII fusion, no gene assigned.
- 4 H2O [cytoplasm] + 4 GTP [cytoplasm] + YEL051W_mature [Golgi] -> 4 H+ [cytoplasm] + 4 phosphate [cytoplasm] + 4 GDP [cytoplasm] + YEL051W_mature_CPY_G1 [vacuole]. YEL051W mature CPYI Gga1p Gga2p Arf1p Apl4p Apl2p Apm1p Aps1p Chc1p Clc1p Pep12p Vps45p Vps5p Swa2p, no gene assigned.
- H2O [cytoplasm] + ATP [cytoplasm] + YEL051W_mature_CPY_G1 [vacuole] -> H+ [cytoplasm] + phosphate [cytoplasm] + ADP [cytoplasm] + YEL051W_folding [vacuole]. YEL051W mature CPYII Vps4p Vps27p Apl6p Aps3p Apm3p Apl5p Vam3p, no gene assigned.
- YEL058W_peptide [cytoplasm] -> YEL058W_peptide [nucleus]. Importing YEL058W into n, no gene assigned.
- YEL058W_subunit [nucleus] -> YEL058W_subunit [cytoplasm]. export YEL058W subunit from n, no gene assigned.
- 15 H2O [cytoplasm] + 15 ATP [cytoplasm] + YEL063C_translocate_3 [cytoplasm] -> 15 H+ [cytoplasm] + 15 phosphate [cytoplasm] + 15 ADP [cytoplasm] + YEL063C [endoplasmic reticulum]. YEL063C_Post_translation_PSTA_sec_BIP_NEFS_complex, no gene assigned.
- 8 Ubiquitin_for_Transfer [cytoplasm] + YEL063C_misf_G5 [endoplasmic reticulum] -> 8 Ubiquitin [cytoplasm] + YEL063C_misf_G6 [cytoplasm]. YEL063C_Survaliancecplx formation of misfoled protein_Yos9p_Hrd1p_Hrd3p, no gene assigned.
- YEL063C_COP_coated [endoplasmic reticulum] -> YEL063C_COP_coated [cytoplasm]. YEL063C_COPII_common_ERGLA_Sec12p_Sar1p_Sec23p_Sec24p_Erv29p COPII formation, no gene assigned.
- H2O [cytoplasm] + GTP [cytoplasm] + YEL063C_COP_coated [cytoplasm] -> H+ [cytoplasm] + phosphate [cytoplasm] + GDP [cytoplasm] + YEL063C [Golgi]. YEL063C_COPII_common_ERGLA_Ypt1p_Uso1p_bug1p_Bet3p_Bet5p_Trs20p_Trs23p_Trs31p_Trs33p COPII fusion, no gene assigned.
- H2O [cytoplasm] + GTP [cytoplasm] + YEL063C_mature [Golgi] -> H+ [cytoplasm] + phosphate [cytoplasm] + GDP [cytoplasm] + YEL063C_folding [cell envelope]. YEL063C mature LDSV Arf1p Sec3p Sec5p Sec6p Sec8p Sec10p Sec15p Exo70p Exo84p Sec4p Chc1p Clc1p, no gene assigned.
- YEL063C_folding [cell envelope] -> r_1184_1_fwd_complex [cytoplasm]. r_1184_1_fwd_complex_formation, no gene assigned.
- YEL063C_folding [cell envelope] -> r_1184_1_rvs_complex [cytoplasm]. r_1184_1_rvs_complex_formation, no gene assigned.
- YEL063C_folding [cell envelope] -> r_1238_1_fwd_complex [cytoplasm]. r_1238_1_fwd_complex_formation, no gene assigned.
- YEL063C_folding [cell envelope] -> r_1238_1_rvs_complex [cytoplasm]. r_1238_1_rvs_complex_formation, no gene assigned.
- 14 H2O [cytoplasm] + 14 ATP [cytoplasm] + YEL069C_translocate_3 [cytoplasm] -> 14 H+ [cytoplasm] + 14 phosphate [cytoplasm] + 14 ADP [cytoplasm] + YEL069C [endoplasmic reticulum]. YEL069C_Post_translation_PSTA_sec_BIP_NEFS_complex, no gene assigned.
- 8 Ubiquitin_for_Transfer [cytoplasm] + YEL069C_misf_G5 [endoplasmic reticulum] -> 8 Ubiquitin [cytoplasm] + YEL069C_misf_G6 [cytoplasm]. YEL069C_Survaliancecplx formation of misfoled protein_Yos9p_Hrd1p_Hrd3p, no gene assigned.
- YEL069C_COP_coated [endoplasmic reticulum] -> YEL069C_COP_coated [cytoplasm]. YEL069C_COPII_common_ERGLA_Sec12p_Sar1p_Sec23p_Sec24p_Erv29p COPII formation, no gene assigned.
- H2O [cytoplasm] + GTP [cytoplasm] + YEL069C_COP_coated [cytoplasm] -> H+ [cytoplasm] + phosphate [cytoplasm] + GDP [cytoplasm] + YEL069C [Golgi]. YEL069C_COPII_common_ERGLA_Ypt1p_Uso1p_bug1p_Bet3p_Bet5p_Trs20p_Trs23p_Trs31p_Trs33p COPII fusion, no gene assigned.
- H2O [cytoplasm] + GTP [cytoplasm] + YEL069C_mature [Golgi] -> H+ [cytoplasm] + phosphate [cytoplasm] + GDP [cytoplasm] + YEL069C_folding [cell envelope]. YEL069C mature LDSV Arf1p Sec3p Sec5p Sec6p Sec8p Sec10p Sec15p Exo70p Exo84p Sec4p Chc1p Clc1p, no gene assigned.
- YEL069C_folding [cell envelope] -> r_1134_5_complex [cytoplasm]. r_1134_5_complex_formation, no gene assigned.
- YEL069C_folding [cell envelope] -> r_1139_5_complex [cytoplasm]. r_1139_5_complex_formation, no gene assigned.
- YEL069C_folding [cell envelope] -> r_1166_7_complex [cytoplasm]. r_1166_7_complex_formation, no gene assigned.
- YEL069C_folding [cell envelope] -> r_1717_2_fwd_complex [cytoplasm]. r_1717_2_fwd_complex_formation, no gene assigned.
- YEL069C_folding [cell envelope] -> r_1717_2_rvs_complex [cytoplasm]. r_1717_2_rvs_complex_formation, no gene assigned.
- YEL069C_folding [cell envelope] -> r_1908_2_fwd_complex [cytoplasm]. r_1908_2_fwd_complex_formation, no gene assigned.
- YEL069C_folding [cell envelope] -> r_1908_2_rvs_complex [cytoplasm]. r_1908_2_rvs_complex_formation, no gene assigned.
- YEL069C_folding [cell envelope] -> r_1910_5_fwd_complex [cytoplasm]. r_1910_5_fwd_complex_formation, no gene assigned.
- YEL069C_folding [cell envelope] -> r_1910_5_rvs_complex [cytoplasm]. r_1910_5_rvs_complex_formation, no gene assigned.
- YEL069C_folding [cell envelope] -> r_4395_5_fwd_complex [cytoplasm]. r_4395_5_fwd_complex_formation, no gene assigned.
- YEL069C_folding [cell envelope] -> r_4395_5_rvs_complex [cytoplasm]. r_4395_5_rvs_complex_formation, no gene assigned.
- 16 H2O [cytoplasm] + 16 ATP [cytoplasm] + YER005W_translocate_3 [cytoplasm] -> 16 H+ [cytoplasm] + 16 phosphate [cytoplasm] + 16 ADP [cytoplasm] + YER005W [endoplasmic reticulum]. YER005W_Post_translation_PSTA_sec_BIP_NEFS_complex, no gene assigned.
- 8 Ubiquitin_for_Transfer [cytoplasm] + YER005W_misf_G5 [endoplasmic reticulum] -> 8 Ubiquitin [cytoplasm] + YER005W_misf_G6 [cytoplasm]. YER005W_Survaliancecplx formation of misfoled protein_Yos9p_Hrd1p_Hrd3p, no gene assigned.
- YER005W_COP_coated [endoplasmic reticulum] -> YER005W_COP_coated [cytoplasm]. YER005W_COPII_common_ERGLA_Sec12p_Sar1p_Sec23p_Sec24p_Erv29p COPII formation, no gene assigned.
- H2O [cytoplasm] + GTP [cytoplasm] + YER005W_COP_coated [cytoplasm] -> H+ [cytoplasm] + phosphate [cytoplasm] + GDP [cytoplasm] + YER005W [Golgi]. YER005W_COPII_common_ERGLA_Ypt1p_Uso1p_bug1p_Bet3p_Bet5p_Trs20p_Trs23p_Trs31p_Trs33p COPII fusion, no gene assigned.
- YER005W_mature [Golgi] -> YER005W_folding [Golgi membrane]. YER005W mature transportFromGolgiToOthercompartment, no gene assigned.
- YER005W_folding [Golgi membrane] -> r_0227_3_complex [cytoplasm]. r_0227_3_complex_formation, no gene assigned.
- YER005W_folding [Golgi membrane] -> r_0788_complex [cytoplasm]. r_0788_complex_formation, no gene assigned.
- YER005W_folding [Golgi membrane] -> r_0789_complex [cytoplasm]. r_0789_complex_formation, no gene assigned.
- YER005W_folding [Golgi membrane] -> r_0790_complex [cytoplasm]. r_0790_complex_formation, no gene assigned.
- YER005W_folding [Golgi membrane] -> r_0792_complex [cytoplasm]. r_0792_complex_formation, no gene assigned.
- YER005W_folding [Golgi membrane] -> r_0793_complex [cytoplasm]. r_0793_complex_formation, no gene assigned.
- YER005W_folding [Golgi membrane] -> r_0804_3_complex [cytoplasm]. r_0804_3_complex_formation, no gene assigned.
- YER005W_folding [Golgi membrane] -> r_0805_complex [cytoplasm]. r_0805_complex_formation, no gene assigned.
- YER005W_folding [Golgi membrane] -> r_0806_complex [cytoplasm]. r_0806_complex_formation, no gene assigned.
- YER005W_folding [Golgi membrane] -> r_0807_complex [cytoplasm]. r_0807_complex_formation, no gene assigned.
- YER014W_peptide [cytoplasm] -> YER014W_peptide [mitochondrion]. Importing YER014W into m, no gene assigned.
- YER014W_subunit [mitochondrion] -> YER014W_subunit [cytoplasm]. export YER014W subunit from m, no gene assigned.
- 12 H2O [cytoplasm] + 12 ATP [cytoplasm] + YER019W_translocate_3 [cytoplasm] -> 12 H+ [cytoplasm] + 12 phosphate [cytoplasm] + 12 ADP [cytoplasm] + YER019W [endoplasmic reticulum]. YER019W_Post_translation_PSTA_sec_BIP_NEFS_complex, no gene assigned.
- 8 Ubiquitin_for_Transfer [cytoplasm] + YER019W_misf_G5 [endoplasmic reticulum] -> 8 Ubiquitin [cytoplasm] + YER019W_misf_G6 [cytoplasm]. YER019W_Survaliancecplx formation of misfoled protein_Yos9p_Hrd1p_Hrd3p, no gene assigned.
- YER019W_COP_coated [endoplasmic reticulum] -> YER019W_COP_coated [cytoplasm]. YER019W_COPII_common_ERGLA_Sec12p_Sar1p_Sec23p_Sec24p_Erv29p COPII formation, no gene assigned.
- H2O [cytoplasm] + GTP [cytoplasm] + YER019W_COP_coated [cytoplasm] -> H+ [cytoplasm] + phosphate [cytoplasm] + GDP [cytoplasm] + YER019W [Golgi]. YER019W_COPII_common_ERGLA_Ypt1p_Uso1p_bug1p_Bet3p_Bet5p_Trs20p_Trs23p_Trs31p_Trs33p COPII fusion, no gene assigned.
- H2O [cytoplasm] + GTP [cytoplasm] + YER019W_mature [Golgi] -> H+ [cytoplasm] + phosphate [cytoplasm] + GDP [cytoplasm] + YER019W_folding [cell envelope]. YER019W mature LDSV Arf1p Sec3p Sec5p Sec6p Sec8p Sec10p Sec15p Exo70p Exo84p Sec4p Chc1p Clc1p, no gene assigned.
- YER019W_folding [cell envelope] -> r_0596_complex [cytoplasm]. r_0596_complex_formation, no gene assigned.
- YER019W_folding [cell envelope] -> r_0597_complex [cytoplasm]. r_0597_complex_formation, no gene assigned.
- YER019W_folding [cell envelope] -> r_0598_complex [cytoplasm]. r_0598_complex_formation, no gene assigned.
- YER019W_folding [cell envelope] -> r_0599_complex [cytoplasm]. r_0599_complex_formation, no gene assigned.
- YER019W_folding [cell envelope] -> r_0600_complex [cytoplasm]. r_0600_complex_formation, no gene assigned.
- YER019W_folding [cell envelope] -> r_0601_complex [cytoplasm]. r_0601_complex_formation, no gene assigned.
- YER019W_folding [cell envelope] -> r_0602_complex [cytoplasm]. r_0602_complex_formation, no gene assigned.
- YER019W_folding [cell envelope] -> r_0603_complex [cytoplasm]. r_0603_complex_formation, no gene assigned.
- YER019W_folding [cell envelope] -> r_0604_complex [cytoplasm]. r_0604_complex_formation, no gene assigned.
- YER019W_folding [cell envelope] -> r_0605_complex [cytoplasm]. r_0605_complex_formation, no gene assigned.
- YER019W_folding [cell envelope] -> r_0606_complex [cytoplasm]. r_0606_complex_formation, no gene assigned.
- YER019W_folding [cell envelope] -> r_0607_complex [cytoplasm]. r_0607_complex_formation, no gene assigned.
- YER019W_folding [cell envelope] -> r_0608_complex [cytoplasm]. r_0608_complex_formation, no gene assigned.
- YER019W_folding [cell envelope] -> r_0609_complex [cytoplasm]. r_0609_complex_formation, no gene assigned.
- YER019W_folding [cell envelope] -> r_0610_complex [cytoplasm]. r_0610_complex_formation, no gene assigned.
- YER019W_folding [cell envelope] -> r_0611_complex [cytoplasm]. r_0611_complex_formation, no gene assigned.
- YER019W_folding [cell envelope] -> r_0612_complex [cytoplasm]. r_0612_complex_formation, no gene assigned.
- YER019W_folding [cell envelope] -> r_0613_complex [cytoplasm]. r_0613_complex_formation, no gene assigned.
- YER019W_folding [cell envelope] -> r_0614_complex [cytoplasm]. r_0614_complex_formation, no gene assigned.
- YER019W_folding [cell envelope] -> r_0615_complex [cytoplasm]. r_0615_complex_formation, no gene assigned.
- YER019W_folding [cell envelope] -> r_0616_complex [cytoplasm]. r_0616_complex_formation, no gene assigned.
- YER019W_folding [cell envelope] -> r_0617_complex [cytoplasm]. r_0617_complex_formation, no gene assigned.
- YER019W_folding [cell envelope] -> r_0618_complex [cytoplasm]. r_0618_complex_formation, no gene assigned.
- YER019W_folding [cell envelope] -> r_0619_complex [cytoplasm]. r_0619_complex_formation, no gene assigned.
- YER019W_folding [cell envelope] -> r_0620_complex [cytoplasm]. r_0620_complex_formation, no gene assigned.
- YER019W_folding [cell envelope] -> r_0621_complex [cytoplasm]. r_0621_complex_formation, no gene assigned.
- YER019W_folding [cell envelope] -> r_0622_complex [cytoplasm]. r_0622_complex_formation, no gene assigned.
- YER019W_folding [cell envelope] -> r_0623_complex [cytoplasm]. r_0623_complex_formation, no gene assigned.
- YER019W_folding [cell envelope] -> r_0624_complex [cytoplasm]. r_0624_complex_formation, no gene assigned.
- YER019W_folding [cell envelope] -> r_0625_complex [cytoplasm]. r_0625_complex_formation, no gene assigned.
- YER019W_folding [cell envelope] -> r_0626_complex [cytoplasm]. r_0626_complex_formation, no gene assigned.
- YER019W_folding [cell envelope] -> r_0627_complex [cytoplasm]. r_0627_complex_formation, no gene assigned.
- YER019W_folding [cell envelope] -> r_0628_complex [cytoplasm]. r_0628_complex_formation, no gene assigned.
- YER019W_folding [cell envelope] -> r_0629_complex [cytoplasm]. r_0629_complex_formation, no gene assigned.
- YER019W_folding [cell envelope] -> r_0630_complex [cytoplasm]. r_0630_complex_formation, no gene assigned.
- YER019W_folding [cell envelope] -> r_0631_complex [cytoplasm]. r_0631_complex_formation, no gene assigned.
- YER019W_folding [cell envelope] -> r_0632_complex [cytoplasm]. r_0632_complex_formation, no gene assigned.
- YER019W_folding [cell envelope] -> r_0633_complex [cytoplasm]. r_0633_complex_formation, no gene assigned.
- YER019W_folding [cell envelope] -> r_0634_complex [cytoplasm]. r_0634_complex_formation, no gene assigned.
- YER019W_folding [cell envelope] -> r_0635_complex [cytoplasm]. r_0635_complex_formation, no gene assigned.
- YER019W_folding [cell envelope] -> r_0636_complex [cytoplasm]. r_0636_complex_formation, no gene assigned.
- YER019W_folding [cell envelope] -> r_0637_complex [cytoplasm]. r_0637_complex_formation, no gene assigned.
- YER019W_folding [cell envelope] -> r_0638_complex [cytoplasm]. r_0638_complex_formation, no gene assigned.
- YER019W_folding [cell envelope] -> r_0639_complex [cytoplasm]. r_0639_complex_formation, no gene assigned.
- YER019W_folding [cell envelope] -> r_0640_complex [cytoplasm]. r_0640_complex_formation, no gene assigned.
- YER019W_folding [cell envelope] -> r_0641_complex [cytoplasm]. r_0641_complex_formation, no gene assigned.
- YER019W_folding [cell envelope] -> r_0642_complex [cytoplasm]. r_0642_complex_formation, no gene assigned.
- YER019W_folding [cell envelope] -> r_0643_complex [cytoplasm]. r_0643_complex_formation, no gene assigned.
- YER019W_folding [cell envelope] -> r_0644_complex [cytoplasm]. r_0644_complex_formation, no gene assigned.
- YER019W_folding [cell envelope] -> r_0645_complex [cytoplasm]. r_0645_complex_formation, no gene assigned.
- 7 H2O [cytoplasm] + 7 ATP [cytoplasm] + YER026C_translocate_3 [cytoplasm] -> 7 H+ [cytoplasm] + 7 phosphate [cytoplasm] + 7 ADP [cytoplasm] + YER026C [endoplasmic reticulum]. YER026C_Post_translation_PSTA_sec_BIP_NEFS_complex, no gene assigned.
- 8 Ubiquitin_for_Transfer [cytoplasm] + YER026C_misf_G5 [endoplasmic reticulum] -> 8 Ubiquitin [cytoplasm] + YER026C_misf_G6 [cytoplasm]. YER026C_Survaliancecplx formation of misfoled protein_Yos9p_Hrd1p_Hrd3p, no gene assigned.